One subsystem of 33039.31 (emmamglass/ProbioticsAndWomensHealth), a genome-scale metabolic model of Mediterraneibacter torques: 5 reactions and 7 genes.
The model file names no subsystems; reactions are grouped by the subsystem or pathway that their identifiers have in BiGG, VMH, KEGG or MetaCyc, so a group may be only a fragment of its pathway.
Gene identifiers with a prefix, such as phr:C6569_00880, appear to be sequence matches in KEGG and can belong to other species.

1. vanillin:NAD oxidoreductase, EC 1.2.1.67
   Vanillin + H2O + NAD <=> Vanillate + NADH + 2 H+  (cytosol)
   Genes: phr:C6569_00880 or pstg:E8M01_18255

2. 4-Nitrophenylphosphatase, EC 3.1.3.1, 3.1.3.2, 3.1.3.41
   4-Nitrophenyl phosphate + H2O <=> PNP + Phosphate  (cytosol)
   Genes: mpsy:CEK71_00440

3. (S)-2-Hydroxy-2-Phenylacetate:Acceptor 2-Oxidoreductase, EC 1.1.99.31
   (S)-Mandelate + FMN <=> Benzoylformate + FMNH2  (cytosol)
   Genes: bhm:D558_0941

4. Acylamide aminohydrolase, EC 3.5.1.4
   Benzamide + H2O => Benzoate + NH3  (cytosol)
   Genes: lagg:B0E33_10030 or vei:Veis_0353

5. Benzoyl phosphate phosphohydrolase, EC 3.6.1.7
   Benzoyl phosphate + H2O => Phosphate + H+ + Benzoate  (cytosol)
   Genes: rgn:RGna_12575

Genes: phr:C6569_00880, pstg:E8M01_18255, mpsy:CEK71_00440, bhm:D558_0941, lagg:B0E33_10030, vei:Veis_0353, rgn:RGna_12575

Subsystem: Aminobenzoate degradation